Cupriavidus_0 (cgj-tang/MAMBO_MCMC_run): Terpenoid backbone biosynthesis
Organism: an organism or community that the file does not name
12 reactions and 8 genes.
The model file names no subsystems; reactions are grouped by the subsystem or pathway that their identifiers have in BiGG, VMH, KEGG or MetaCyc, so a group may be only a fragment of its pathway.

reaction | equation | compartment | EC | gene rule | PMID
rxn04113_c0: isopentenyl-diphosphate:NAD(P)+ oxidoreductase | NADPH + H+ + 1-Hydroxy-2-methyl-2-butenyl 4-diphosphate → H2O + NADP + Isopentenyldiphosphate | cytosol_0 | 1.17.1.2 | (kb|g.551.peg.5221) or (kb|g.551.peg.2935) | -
rxn04308_c0: di-trans,poly-cis-Decaprenyl-diphosphate:isopentenyl-diphosphate | 7 Isopentenyldiphosphate + trans,trans,cis-Geranylgeranyl diphosphate → 7 PPi + Bactoprenyl diphosphate | cytosol_0 | 2.5.1.31 | kb|g.551.peg.1647 | -
rxn01466_c0: Geranyl-diphosphate:isopentenyl-diphosphate geranyltrans-transferase | Isopentenyldiphosphate + Geranyldiphosphate → PPi + Farnesyldiphosphate | cytosol_0 | 2.5.1.10 | unknown gene and (kb|g.551.peg.243) and unknown genes | -
rxn13477_c0: Hexaprenyl-pyrophosphate-synthase | 3 Isopentenyldiphosphate + Farnesyldiphosphate → 3 PPi + all-trans-Hexaprenyl diphosphate | cytosol_0 | 2.5.1.83 | unknown gene | -
rxn01213_c0: Dimethylallyl-diphosphate:isopentenyl-diphosphate | Isopentenyldiphosphate + DMAPP → PPi + Geranyldiphosphate | cytosol_0 | 2.5.1.1 | unknown gene and (kb|g.551.peg.243) and unknown genes | -
rxn04996_c0: dimethyallyl diphosphate:NADP+ oxidoreductase | NADPH + H+ + 1-Hydroxy-2-methyl-2-butenyl 4-diphosphate → H2O + NADP + DMAPP | cytosol_0 | 1.17.1.2 | (kb|g.551.peg.5221) or (kb|g.551.peg.2935) | -
rxn03958_c0: 1-Deoxy-D-xylulose-5-phosphate isomeroreductase | NADP + 2-C-methyl-D-erythritol4-phosphate ⇌ NADPH + H+ + 1-deoxy-D-xylulose5-phosphate | cytosol_0 | 1.1.1.267 | kb|g.551.peg.1600 | -
rxn08756_c0: 1-hydroxy-2-methyl-2-(E)-butenyl 4-diphosphate reductase (ipdp) | NADH + H+ + 1-Hydroxy-2-methyl-2-butenyl 4-diphosphate → H2O + NAD + Isopentenyldiphosphate | cytosol_0 | 1.17.1.2 | (kb|g.551.peg.5221) or (kb|g.551.peg.2935) | -
rxn08352_c0: 1-hydroxy-2-methyl-2-(E)-butenyl 4-diphosphate reductase (dmpp) | NADH + H+ + 1-Hydroxy-2-methyl-2-butenyl 4-diphosphate → H2O + NAD + DMAPP | cytosol_0 | 1.17.1.2 | (kb|g.551.peg.5221) or (kb|g.551.peg.2935) | -
rxn03907_c0: CTP: 2-C-Methyl-D-erythritol 4-phosphate cytidylyltransferase | CTP + 2-C-methyl-D-erythritol4-phosphate ⇌ PPi + 4--cytidine5-diphospho-2-C-methyl-D-erythritol | cytosol_0 | 2.7.7.60 | kb|g.551.peg.1633 | -
rxn03908_c0: ATP: 4-(Cytidine 5'-diphospho)-2-C-methyl-D-erythritol | ATP + 4--cytidine5-diphospho-2-C-methyl-D-erythritol ⇌ ADP + 2-phospho-4--cytidine5-diphospho-2-C-methyl-D-erythritol | cytosol_0 | 2.7.1.148 | kb|g.551.peg.6162 | -
rxn03910_c0: 2-Phospho-4-(cytidine 5'-diphospho)-2-C-methyl-D-erythritol | 2-phospho-4--cytidine5-diphospho-2-C-methyl-D-erythritol ⇌ CMP + 2-C-methyl-D-erythritol2-4-cyclodiphosphate | cytosol_0 | 4.6.1.12 | kb|g.551.peg.1834 | -